alpha-Linolenic acid metabolism - Legionella pneumophila subsp. pneumophila HL06041035 (serogroup 1)
KEGG pathway lph00592
Organism: Legionella pneumophila subsp. pneumophila HL06041035 (serogroup 1) (Prokaryotes > Bacteria > other Gammaproteobacteria > Legionella)
Projected from a reference pathway through KEGG orthologs, so not all of it need apply to this organism.
Class: Metabolism > Lipid metabolism

## Reactions
3-Oxo-OPC8-CoA => OPC6-CoA. OPC6-CoA + Acetyl-CoA <=> CoA + 3-Oxo-OPC8-CoA (R07891, EC 2.3.1.16). Catalysed by acetyl-CoA acyltransferase: fadA (LPV_1466).
3-Oxo-OPC6-CoA => OPC4-CoA. OPC4-CoA + Acetyl-CoA <=> CoA + 3-Oxo-OPC6-CoA (R07895, EC 2.3.1.16). Catalysed by acetyl-CoA acyltransferase: fadA.
3-Oxo-OPC4-CoA => (+)-7-Isojasmonic acid CoA. (+)-7-Isojasmonic acid CoA + Acetyl-CoA <=> CoA + 3-Oxo-OPC4-CoA (R07899, EC 2.3.1.16). Catalysed by acetyl-CoA acyltransferase: fadA.
